AGORA2 Clostridium butyricum 60E 3: Nucleotide interconversion
Organism: Clostridium butyricum 60E 3
69 reactions and 63 genes.

1. Adenylate Kinase, EC 2.7.4.3
   AMP + ATP ⇌ 2 ADP  (cytosol)
   Genes: 997898.4.3654_17.peg

2. Adentylate Kinase (GTP), EC 2.7.4.10, 2.7.4.4
   AMP + GTP ⇌ ADP + GDP  (cytosol)
   Genes: 997898.4.3654_17.peg

3. Adenylate Cyclase, EC 4.6.1.1
   ATP → 3,5-cyclic AMP(1-) + Diphosphate  (cytosol)
   Genes: (HMPREF1084_RS00815 or HMPREF1084_RS12095) or (HMPREF1084_RS00815 or HMPREF1084_RS12095)

4. ADPribose Diphosphatase, EC 3.6.1.13
   ADPribose + H2O → AMP + 2 H+ + alpha-D-Ribose 5-phosphate  (cytosol)
   Genes: HMPREF1084_RS11105 or HMPREF1084_RS05745

5. Adenylosuccinate Synthase, EC 6.3.4.4
   L-aspartate + GTP + IMP → N6-(1,2-Dicarboxyethyl)-AMP + GDP + 2 H+ + phosphate  (cytosol)
   Genes: 997898.4.3880.peg

6. 3, 5-Bisphosphate Nucleotidase, EC 3.1.3.7, 3.1.3.97
   H2O + adenosine 3,5-bismonophosphate(4-) → AMP + phosphate  (cytosol)

7. ATPcytidine 5-Phosphotransferase, EC 2.7.1.213, 2.7.1.48
   ATP + Cytidine → ADP + CMP + H+  (cytosol)
   Genes: HMPREF1084_RS08045 or (HMPREF1084_RS04535 or HMPREF1084_RS00900 or udk)

8. cytidine kinase (GTP), EC 2.7.1.213, 2.7.1.48
   Cytidine + GTP → CMP + GDP + H+  (cytosol)
   Genes: HMPREF1084_RS08045 or (HMPREF1084_RS04535 or HMPREF1084_RS00900 or udk)

9. Cytidylate Kinase (CMP), EC 2.7.4.14, 2.7.4.25
   ATP + CMP ⇌ ADP + CDP  (cytosol)
   Genes: HMPREF1084_RS07435 or HMPREF1084_RS05215 or cmk or FF104_RS10595

10. adenylate kinase (CTP)
   AMP + CTP ⇌ ADP + CDP  (cytosol)
   Genes: 997898.4.3654_17.peg

11. Nucleoside-Diphosphate Kinase (ATP:CDP), EC 2.7.4.6
   ATP + CDP ⇌ ADP + CTP  (cytosol)
   Genes: HMPREF1084_RS01525 or ndk

12. dCTP deaminase, EC 3.5.4.13
   CTP + H2O + H+ → Ammonium + UTP  (cytosol)
   Genes: HMPREF1084_RS00515

13. CTP Synthase (NH3), EC 6.3.4.2
   ATP + Ammonium + UTP → ADP + CTP + 2 H+ + phosphate  (cytosol)
   Genes: HMPREF1084_RS16155 or (HMPREF1084_RS00885 or FF104_RS03125)

14. ribonucleoside-triphosphate reductase (CTP), EC 1.17.4.2
   CTP + Reduced thioredoxin → dCTP + H2O + Oxidized thioredoxin  (cytosol)
   Genes: HMPREF1084_RS19915 or HMPREF1084_RS13070

15. adenylate kinase (dCTP)
   AMP + dCTP ⇌ ADP + dCDP  (cytosol)
   Genes: 997898.4.3654_17.peg

16. Cytidylate Kinase (dCMP), EC 2.7.4.13, 2.7.4.14, 2.7.4.25
   ATP + dCMP ⇌ ADP + dCDP  (cytosol)
   Genes: FF104_RS10595 or cmk or HMPREF1084_RS05215 or HMPREF1084_RS07435

17. Nucleoside-Diphosphate Kinase (ATP:dCDP), EC 2.7.4.6
   ATP + dCDP ⇌ ADP + dCTP  (cytosol)
   Genes: HMPREF1084_RS01525 or ndk

18. dCTP deaminase, EC 3.5.4.13
   dCTP + H2O + H+ → dUTP + Ammonium  (cytosol)
   Genes: HMPREF1084_RS00515

19. adenylate kinase (dUTP)
   AMP + dUTP ⇌ ADP + dUDP  (cytosol)
   Genes: 997898.4.3654_17.peg

20. Nucleoside-Diphosphate Kinase (ATP:dUDP), EC 2.7.4.6
   ATP + dUDP ⇌ ADP + dUTP  (cytosol)
   Genes: HMPREF1084_RS01525 or ndk

21. ATP:dUMP Phosphotransferase, EC 3.2.1.18
   ATP + dUMP ⇌ ADP + dUDP  (cytosol)
   Genes: (gmk or HMPREF1084_RS02705) or tmk

22. UTPcytidine 5-phosphotransferase, EC 2.7.1.48
   Cytidine + UTP → CMP + H+ + UDP  (cytosol)
   Genes: HMPREF1084_RS08045 or (udk or HMPREF1084_RS04535 or HMPREF1084_RS00900)

23. Nucleoside-Diphosphate Kinase (ATP:UDP), EC 2.7.4.6
   ATP + UDP ⇌ ADP + UTP  (cytosol)
   Genes: 997898.4.316_16.peg

24. ribonucleoside-triphosphate reductase (UTP), EC 1.17.4.2
   Reduced thioredoxin + UTP → dUTP + H2O + Oxidized thioredoxin  (cytosol)
   Genes: HMPREF1084_RS19915 or HMPREF1084_RS13070

25. Uridine triphosphate:AMP phosphotransferase, EC 2.7.4.10
   AMP + UTP ⇌ ADP + UDP  (cytosol)
   Genes: 997898.4.3654_17.peg

26. Ribonucleoside-Diphosphate Reductase (CDP), EC 1.17.4.1
   CDP + Reduced thioredoxin → dCDP + H2O + Oxidized thioredoxin  (cytosol)
   Genes: HMPREF1084_RS17950 or HMPREF1084_RS17945

27. Deoxyguanylate Kinase (dGMP:ATP), EC 2.7.4.12, 2.7.4.13, 2.7.4.8
   ATP + dGMP ⇌ ADP + dGDP  (cytosol)
   Genes: (gmk or HMPREF1084_RS02705) or (HMPREF1084_RS02705 or gmk)

28. adenylate kinase (dGTP)
   AMP + dGTP ⇌ ADP + dGDP  (cytosol)
   Genes: 997898.4.3654_17.peg

29. Nucleoside-Diphosphate Kinase (ATP:dGDP), EC 2.7.4.6
   ATP + dGDP ⇌ ADP + dGTP  (cytosol)
   Genes: HMPREF1084_RS01525 or ndk

30. Nucleoside triphosphate tripolyhydrolase, EC 3.1.5.1
   dGTP + H2O → Deoxyguanosine + triphosphate(5-)  (cytosol)
   Genes: WP_002581929.1

31. adenylate kinase (Inorganic triphosphate), EC 2.7.4.3
   AMP + triphosphate(5-) ⇌ ADP + Diphosphate  (cytosol)
   Genes: FF104_RS17035 or HMPREF1084_RS17825

32. Deoxyuridine Kinase (ATP:Deoxyuridine), EC 2.7.1.145, 2.7.1.21
   ATP + Deoxyuridine → ADP + dUMP + H+  (cytosol)
   Genes: HMPREF1084_RS16135 or FF104_RS15825

33. Thymidylate Synthase, EC 2.1.1.45
   dUMP + 5,10-Methylenetetrahydrofolate → 7,8-Dihydrofolate + dTMP  (cytosol)
   Genes: 997898.4.4144_20.peg

34. DTMP Kinase, EC 2.7.4.12, 2.7.4.13, 2.7.4.9
   ATP + dTMP → ADP + dTDP  (cytosol)
   Genes: HMPREF1084_RS17580 or tmk

35. adenylate kinase (dTTP)
   AMP + dTTP ⇌ ADP + dTDP  (cytosol)
   Genes: 997898.4.3654_17.peg

36. Nucleoside-Diphosphate Kinase (ATP:dTDP), EC 2.7.4.6
   ATP + dTDP ⇌ ADP + dTTP  (cytosol)
   Genes: HMPREF1084_RS01525 or ndk

37. Deoxyuridine Phosphorylase, EC 2.4.2.1, 2.4.2.2, 2.4.2.3, 2.4.2.4
   Deoxyuridine + phosphate ⇌ 2-Deoxy-D-ribose 1-phosphate + uracil  (cytosol)
   Genes: (HMPREF1084_RS09925 or HMPREF1084_RS10365 or HMPREF1084_RS09890) or (FF104_RS14010 or HMPREF1084_RS10580) or (WP_002581140.1 or deoD or FF104_RS13210 or FF104_RS04680)

38. IMP Dehydrogenase, EC 1.1.1.205
   H2O + IMP + NAD+ → H+ + NADH + Xanthosine 5-phosphate  (cytosol)
   Genes: 997898.4.3803_19.peg

39. GMP Synthase, EC 6.3.5.2
   ATP + L-glutamine + H2O + Xanthosine 5-phosphate → AMP + L-glutamate + GMP + 2 H+ + Diphosphate  (cytosol)
   Genes: 997898.4.3263_17.peg or 997898.4.3802_17.peg

40. Guanylate Kinase (GMP:ATP), EC 2.7.4.8
   ATP + GMP ⇌ ADP + GDP  (cytosol)
   Genes: (HMPREF1084_RS02705 or gmk) or (HMPREF1084_RS02705 or gmk)

41. guanylate kinase (GMPdATP), EC 2.7.4.8
   dATP + GMP ⇌ dADP + GDP  (cytosol)
   Genes: HMPREF1084_RS02705 or gmk

42. adenylate kinase (dATP)
   AMP + dATP ⇌ ADP + dADP  (cytosol)
   Genes: 997898.4.3654_17.peg

43. Nucleoside-Diphosphate Kinase (ATP:dADP), EC 2.7.4.6
   ATP + dADP ⇌ ADP + dATP  (cytosol)
   Genes: HMPREF1084_RS01525 or ndk

44. ATP:AMP Phosphotransferase Ec:2.7.4.11
   ATP + dAMP(2-) ⇌ ADP + dADP  (cytosol)
   Genes: HMPREF1084_RS17825 or FF104_RS17035

45. 5-Nucleotidase (GMP), EC 3.1.3.5
   GMP + H2O → Guanosine + phosphate  (cytosol)
   Genes: HMPREF1084_RS04525

46. Guanosine Aminohydrolase, EC 3.5.4.15
   Guanosine + H2O + H+ ⇌ Ammonium + xanthosine  (cytosol)
   Genes: HMPREF1084_RS09305 or HMPREF1084_RS09300 or hisI

47. Purine-Nucleoside Phosphorylase (Xanthosine), EC 2.4.2.-, 2.4.2.1
   phosphate + xanthosine ⇌ alpha-D-Ribose 1-phosphate + Xanthine  (cytosol)
   Genes: (HMPREF1084_RS10365 or HMPREF1084_RS09925 or HMPREF1084_RS09890) or (WP_002581140.1 or FF104_RS13210 or deoD or FF104_RS04680)

48. Purine-Nucleoside Phosphorylase (Adenosine), EC 2.4.2.1
   Adenosine + phosphate ⇌ Adenine + alpha-D-Ribose 1-phosphate  (cytosol)
   Genes: (HMPREF1084_RS09890 or HMPREF1084_RS10365 or HMPREF1084_RS09925) or (FF104_RS13210 or deoD or FF104_RS04680 or WP_002581140.1)

49. adenine deaminase, EC 3.5.4.2
   Adenine + H2O + H+ → Hypoxanthine + Ammonium  (cytosol)
   Genes: HMPREF1084_RS09780 or WP_002581019.1

50. hypoxanthine dehydrogenase, EC 1.17.1.4
   H2O + Hypoxanthine + NAD+ → H+ + NADH + Xanthine  (cytosol)
   Genes: (HMPREF1084_RS11240 or HMPREF1084_RS11255) or HMPREF1084_RS11250 or HMPREF1084_RS11245

51. 5-Nucleotidase (XMP), EC 3.1.3.5
   H2O + Xanthosine 5-phosphate → phosphate + xanthosine  (cytosol)
   Genes: HMPREF1084_RS04525

52. Nucleoside-Diphosphate Kinase (ATP:GDP), EC 2.7.4.6
   ATP + GDP ⇌ ADP + GTP  (cytosol)
   Genes: HMPREF1084_RS01525 or ndk

53. Nucleoside-Diphosphate Kinase (ATP:DIDP), EC 2.7.4.6
   ATP + dIDP ⇌ ADP + dITP(4-)  (cytosol)
   Genes: ndk

54. ATP:nucleoside-phosphate phosphotransferase
   ATP + Nucleoside phosphate ⇌ ADP + Nucleoside diphosphate  (cytosol)
   Genes: HMPREF1084_RS02705 or gmk

55. 5-Nucleotidase (dAMP), EC 3.1.3.5, 3.1.3.89
   dAMP(2-) + H2O → 2-deoxyadenosine + phosphate  (cytosol)
   Genes: HMPREF1084_RS04525

56. Deoxyadenosine Deaminase, EC 3.5.4.4
   2-deoxyadenosine + H2O + H+ → Deoxyinosine + Ammonium  (cytosol)
   Genes: WP_002581477.1 or HMPREF1084_RS12020

57. 5-Nucleotidase (AMP), EC 3.1.3.5
   AMP + H2O → Adenosine + phosphate  (cytosol)
   Genes: HMPREF1084_RS04525

58. Adenosine Kinase, EC 2.7.1.20, 2.7.1.74
   Adenosine + ATP → ADP + AMP + H+  (cytosol)
   Genes: HMPREF1084_RS01770 or coaE

59. 5-Nucleotidase (dGMP), EC 3.1.3.5, 3.1.3.89
   dGMP + H2O → Deoxyguanosine + phosphate  (cytosol)
   Genes: HMPREF1084_RS04525

60. Ribonucleoside-Diphosphate Reductase (ADP), EC 1.17.4.1
   ADP + Reduced thioredoxin → dADP + H2O + Oxidized thioredoxin  (cytosol)
   Genes: HMPREF1084_RS17950 or HMPREF1084_RS17945

61. Ribonucleoside-Diphosphate Reductase (GDP), EC 1.17.4.1
   GDP + Reduced thioredoxin → dGDP + H2O + Oxidized thioredoxin  (cytosol)
   Genes: HMPREF1084_RS17950 or HMPREF1084_RS17945

62. Ribonucleoside-Diphosphate Reductase (UDP), EC 1.17.4.1
   Reduced thioredoxin + UDP → dUDP + H2O + Oxidized thioredoxin  (cytosol)
   Genes: HMPREF1084_RS17950 or HMPREF1084_RS17945

63. ribonucleoside-triphosphate reductase (ATP), EC 1.17.4.2
   ATP + Reduced thioredoxin → dATP + H2O + Oxidized thioredoxin  (cytosol)
   Genes: HMPREF1084_RS13070 or HMPREF1084_RS19915

64. ribonucleoside-triphosphate reductase (GTP), EC 1.17.4.2
   GTP + Reduced thioredoxin → dGTP + H2O + Oxidized thioredoxin  (cytosol)
   Genes: HMPREF1084_RS19915 or HMPREF1084_RS13070

65. Sulfate Adenylyltransferase, EC 2.7.7.4
   ATP + H+ + sulfate → 5-adenylyl sulfate(2-) + Diphosphate  (cytosol)
   Genes: 997898.4.868_10.peg or 997898.4.869_9.peg

66. Thymidine Kinase (ATP:Thymidine), EC 2.7.1.145, 2.7.1.21
   ATP + Thymidine → ADP + dTMP + H+  (cytosol)
   Genes: HMPREF1084_RS16135 or FF104_RS15825

67. UMP Kinase, EC 2.7.4.14, 2.7.4.22, 2.7.4.4
   ATP + UMP ⇌ ADP + UDP  (cytosol)
   Genes: (FF104_RS17035 or HMPREF1084_RS17825) or (gmk or HMPREF1084_RS02705)

68. ITPcytidine 5-phosphotransferase, EC 2.7.4.14
   Cytidine + ITP(3-) → CMP + H+ + IDP(3-)  (cytosol)
   Genes: HMPREF1084_RS07435 or cmk or FF104_RS10595 or HMPREF1084_RS05215

69. Nucleoside-Diphosphate Kinase (ATP:IDP), EC 2.7.4.6
   ATP + IDP(3-) ⇌ ADP + ITP(3-)  (cytosol)
   Genes: HMPREF1084_RS01525 or ndk

Genes: HMPREF1084_RS09780, WP_002581019.1, 997898.4.3654_17.peg, FF104_RS17035, HMPREF1084_RS17825, HMPREF1084_RS00815, HMPREF1084_RS12095, HMPREF1084_RS01770, coaE, HMPREF1084_RS11105, HMPREF1084_RS05745, 997898.4.3880.peg, HMPREF1084_RS16155, HMPREF1084_RS00885, FF104_RS03125, HMPREF1084_RS08045, HMPREF1084_RS04535, HMPREF1084_RS00900, udk, HMPREF1084_RS07435, cmk, FF104_RS10595, HMPREF1084_RS05215, WP_002581477.1, HMPREF1084_RS12020, HMPREF1084_RS00515, gmk, HMPREF1084_RS02705, HMPREF1084_RS17580, tmk, HMPREF1084_RS16135, FF104_RS15825, HMPREF1084_RS09925, HMPREF1084_RS10365, HMPREF1084_RS09890, FF104_RS14010, HMPREF1084_RS10580, WP_002581140.1, deoD, FF104_RS13210, FF104_RS04680, 997898.4.3263_17.peg, 997898.4.3802_17.peg, HMPREF1084_RS11240, HMPREF1084_RS11255, HMPREF1084_RS11250, HMPREF1084_RS11245, 997898.4.3803_19.peg, HMPREF1084_RS01525, ndk, 997898.4.316_16.peg, HMPREF1084_RS04525, WP_002581929.1, HMPREF1084_RS17950, HMPREF1084_RS17945, HMPREF1084_RS13070, HMPREF1084_RS19915, 997898.4.868_10.peg, 997898.4.869_9.peg, 997898.4.4144_20.peg, HMPREF1084_RS09305, HMPREF1084_RS09300, hisI